Pentose phosphate pathway in Paucilactobacillus hokkaidonensis
Subsystem of Lactobacillus hokkaidonensis strain DSM 26202 (Tjmoutinho/Lactobacillus), a genome-scale metabolic model of Paucilactobacillus hokkaidonensis. It holds 16 reactions and 24 genes.
The model file names no subsystems; reactions are grouped by the subsystem or pathway that their identifiers have in BiGG, VMH, KEGG or MetaCyc, so a group may be only a fragment of its pathway.

1. ATP:D-ribose 5-phosphotransferase (rxn00772_c), EC 2.7.1.15
   ATP + D-Ribose <=> ADP + H+ + ribose-5-phosphate  (cytosol)
   Genes: 1193095_._8_._peg_._830

2. ATP:D-ribose-5-phosphate diphosphotransferase (rxn00770_c), EC 2.7.6.1
   ATP + ribose-5-phosphate <=> AMP + H+ + PRPP  (cytosol)
   Genes: 1193095_._8_._peg_._223 or 1193095_._8_._peg_._462

3. Sedoheptulose-7-phosphate:D-glyceraldehyde-3-phosphate glycolaldehyde transferase (rxn01200_c), EC 2.2.1.1
   Glyceraldehyde3-phosphate + Sedoheptulose7-phosphate <=> ribose-5-phosphate + D-Xylulose5-phosphate  (cytosol)
   Genes: 1193095_._8_._peg_._749

4. D-Ribose 1,5-phosphomutase (rxn00778_c), EC 5.4.2.2, 5.4.2.7
   Ribose 1-phosphate <=> ribose-5-phosphate  (cytosol)
   Genes: 1193095_._8_._peg_._1793 or (1193095_._8_._peg_._1872 or 1193095_._8_._peg_._2178)

5. D-Ribulose-5-phosphate 3-epimerase (rxn01116_c), EC 5.1.3.1
   D-Ribulose5-phosphate <=> D-Xylulose5-phosphate  (cytosol)
   Genes: 1193095_._8_._peg_._377

6. D-Xylulose 5-phosphate D-glyceraldehyde-3-phosphate-lyase (adding phosphate; acetyl-phosphate-forming) (rxn01187_c), EC 4.1.2.22, 4.1.2.9
   Phosphate + D-Xylulose5-phosphate => H2O + Glyceraldehyde3-phosphate + Acetylphosphate  (cytosol)
   Genes: 1193095_._8_._peg_._364 or 1193095_._8_._peg_._898

7. sedoheptulose-7-phosphate:D-glyceraldehyde-3-phosphate glyceronetransferase (rxn01333_c), EC 2.2.1.2
   Glyceraldehyde3-phosphate + Sedoheptulose7-phosphate <=> D-fructose-6-phosphate + D-Erythrose4-phosphate  (cytosol)
   Genes: 1193095_._8_._peg_._1187 or 1193095_._8_._peg_._1419

8. 2-deoxy-D-ribose-5-phosphate acetaldehyde-lyase (D-glyceraldehyde-3-phosphate-forming) (rxn00784_c), EC 4.1.2.4
   deoxyribose-5-phosphate <=> Acetaldehyde + Glyceraldehyde3-phosphate  (cytosol)
   Genes: 1193095_._8_._peg_._1792

9. ATP:2-dehydro-3-deoxy-D-gluconate 6-phosphotransferase (rxn01123_c), EC 2.7.1.178, 2.7.1.45
   ATP + 2-keto-3-deoxygluconate <=> ADP + H+ + 2-Keto-3-deoxy-6-phosphogluconate  (cytosol)
   Genes: 1193095_._8_._peg_._1824 or 1193095_._8_._peg_._2024

10. ATP:(R)-glycerate 2-phosphotransferase (rxn08647_c), EC 2.7.1.-, 2.7.1.165, 2.7.1.31
   ATP + Glycerate <=> ADP + H+ + 2-Phospho-D-glycerate  (cytosol)
   Genes: 1193095_._8_._peg_._318

11. 2-Deoxy-D-ribose 1-phosphate 1,5-phosphomutase (rxn01986_c), EC 5.4.2.7
   deoxyribose-1-phosphate <=> deoxyribose-5-phosphate  (cytosol)
   Genes: 1193095_._8_._peg_._1793

12. Deoxyribokinase (rxn01987_c), EC 2.7.1.15
   ADP + H+ + deoxyribose-5-phosphate <=> ATP + Thyminose  (cytosol)
   Genes: 1193095_._8_._peg_._830

13. ATP:D-Gluconate 6-phosphotransferase (rxn01275_c), EC 2.7.1.12
   ATP + GLCN <=> ADP + H+ + 6-Phospho-D-gluconate  (cytosol)
   Genes: (1193095_._8_._peg_._1097 or 1193095_._8_._peg_._550) or (1193095_._8_._peg_._1097 or 1193095_._8_._peg_._550)

14. 6-Phospho-D-gluconate:NADP+ 2-oxidoreductase (decarboxylating) (rxn01115_c), EC 1.1.1.351, 1.1.1.44
   NADP + 6-Phospho-D-gluconate => NADPH + CO2 + D-Ribulose5-phosphate  (cytosol)
   Genes: 1193095_._8_._peg_._1081 or 1193095_._8_._peg_._1486

15. beta-D-Glucose-6-phosphate:NADP+ 1-oxoreductase (rxn01975_c), EC 1.1.1.49
   NADP + beta-D-Glucose 6-phosphate <=> NADPH + H+ + 6-phospho-D-glucono-1-5-lactone  (cytosol)
   Genes: 1193095_._8_._peg_._1082

16. 6-Phospho-D-glucono-1,5-lactone lactonohydrolase (rxn01476_c), EC 3.1.1.31
   H2O + 6-phospho-D-glucono-1-5-lactone => H+ + 6-Phospho-D-gluconate  (cytosol)
   Genes: 1193095_._8_._peg_._1094 or 1193095_._8_._peg_._1771 or 1193095_._8_._peg_._257